Pseudomonas_E_qingdaonensis_S29_bc29__testmultiplegenomes.RAST.fbamodel (TheMEMOLab/SalmonMicrobialGenomeAtlas_SMGA): Exchange and demand reactions
Organism: an organism or community that the file does not name
150 reactions.

Boundary reactions, extracellular_0, both ways: H+; Fumarate; Ornithine; Urea; Succinate; 4-Hydroxybenzoate; L-methionine R-oxide; Pb; Glycine; L-alanylglycine; ala-L-Thr-L; PPi; ala-L-glu-L; Salicin; L-Proline; Na+; Cd2+; Cbl; Inosine; GLUM; D-Fructose; Ubiquinone-8; Ubiquinol-8; Cytidine; Ca2+; Cu2+; L-Leucine; Thymidine; D-Mannitol; Cys-Gly; (R)-3-Hydroxybutanoate; NH3; L-Arginine; Ni2+; hexanesulfonate; Maltose; K+; Nicotinamide ribonucleotide; Glycerol; Gly-Met; Phosphate; GABA; L-Methionine; Citrate; Deoxyadenosine; Zn2+; Uridine; Palmitate; L-Histidine; ala-L-asp-L; Sucrose; L-Isoleucine; ethanesulfonate; Dulcose; Taurine; Gly-Phe; D-Serine; Spermidine; L-Serine; Carnitine; D-Methionine; L-Aspartate; N-Acetyl-D-glucosamine; L-Alanine; Gly-Cys; L-Lysine; Ursin; Putrescine; XAN; Gly-Gln; Allantoin; Sorbitol; Heme; D-Alanine; Cytosine; D-Galactonate; Mg; D-Mannose; Thiamin; Acetoacetate; Butyrate; L-Lactate; L-Glutamate; Isethionate; butanesulfonate; BET; L-Tryptophan; Gly-Tyr; Sulfate; fe3; Co2+; Myristic acid; Phosphonate; Mn2+; Guanosine; L-Methionine S-oxide; 2-Oxoglutarate; Hg2+; Ala-Leu; Aminoethanol; D-Malate; L-Cysteate; gly-asp-L; D-Glucose; MOPS; TRHL; D-Ribose; Sulfoacetate; gly-pro-L; H2S2O3; Gly-Leu; L-Tyrosine; O2; Choline; gly-glu-L; L-Valine; methanesulfonate; Ala-Gln; Uracil; met-L-ala-L; gly-asn-L; ocdca; Methanol; Ala-His; L-Phenylalanine; L-Malate; Adenine; L-Cystine; Ala-Ala; Arsenite; Enterobactin; Fe-enterochlin; CO2; Methane; H2; H2O; L-Threonine; PAN; Niacin; S-Adenosyl-L-methionine; L-Cysteine; L-Glutamine; Folate; Pyridoxal; L-Asparagine; Riboflavin; BIOT; Cl-.

Boundary reactions, cytosol_0, both ways: S-Adenosyl-4-methylthio-2-oxobutanoate; Biomass.